A KEGG organism pathway
Organism: Brucella melitensis ATCC 23457 (Prokaryotes > Bacteria > Alphaproteobacteria > Brucella)
Genes are placed on KEGG's reference pathway by orthology. The organism may not use every step.

## Reaction sequence 1
1. Acetyl-[acyl-carrier protein] + Malonyl-[acyl-carrier protein] => Acetoacetyl-[acp]. Acetyl-[acyl-carrier protein] + Malonyl-[acyl-carrier protein] <=> Acetoacetyl-[acp] + CO2 + Acyl-carrier protein (R04355, EC 2.3.1.179, 2.3.1.41). Catalysed by 3-oxoacyl-[acyl-carrier-protein] synthase I: BMEA_A2232; 3-oxoacyl-[acyl-carrier-protein] synthase II: fabF (BMEA_A0497), BMEA_A0891, BMEA_A0892.
2. Acetoacetyl-[acp] => (3R)-3-Hydroxybutanoyl-[acyl-carrier protein]. (3R)-3-Hydroxybutanoyl-[acyl-carrier protein] + NADP+ <=> Acetoacetyl-[acp] + NADPH + H+ (R04533, EC 1.1.1.100). Catalysed by 3-oxoacyl-[acyl-carrier protein] reductase: fabG (BMEA_A0493), BMEA_B0032, BMEA_B0375, BMEA_B0755, BMEA_B0998.
3. (3R)-3-Hydroxybutanoyl-[acyl-carrier protein] => But-2-enoyl-[acyl-carrier protein]. (3R)-3-Hydroxybutanoyl-[acyl-carrier protein] <=> But-2-enoyl-[acyl-carrier protein] + H2O (R04428, EC 4.2.1.59). Catalysed by 3-hydroxyacyl-[acyl-carrier protein] dehydratase / trans-2-decenoyl-[acyl-carrier protein] isomerase: fabA (BMEA_A2233); 3-hydroxyacyl-[acyl-carrier-protein] dehydratase: fabZ (BMEA_A1196).
4. But-2-enoyl-[acyl-carrier protein] => Butyryl-[acp]. Butyryl-[acp] + NAD+ <=> But-2-enoyl-[acyl-carrier protein] + NADH + H+ (R04429, EC 1.3.1.9). Catalysed by enoyl-[acyl-carrier protein] reductase I: BMEA_A0451, BMEA_A2231. Alternatively: Butyryl-[acp] + NADP+ <=> But-2-enoyl-[acyl-carrier protein] + NADPH + H+ (R04430, EC 1.3.1.10). Catalysed by enoyl-[acyl-carrier protein] reductase I: BMEA_A0451, BMEA_A2231.
5. Butyryl-[acp] + Malonyl-[acyl-carrier protein] => 3-Oxohexanoyl-[acp]. Butyryl-[acp] + Malonyl-[acyl-carrier protein] <=> 3-Oxohexanoyl-[acp] + CO2 + Acyl-carrier protein (R04952, EC 2.3.1.179, 2.3.1.41). Catalysed by 3-oxoacyl-[acyl-carrier-protein] synthase I: BMEA_A2232; 3-oxoacyl-[acyl-carrier-protein] synthase II: fabF, BMEA_A0891, BMEA_A0892.
6. 3-Oxohexanoyl-[acp] => (3R)-3-Hydroxyhexanoyl-[acyl-carrier protein]. (3R)-3-Hydroxyhexanoyl-[acyl-carrier protein] + NADP+ <=> 3-Oxohexanoyl-[acp] + NADPH + H+ (R04953, EC 1.1.1.100). Catalysed by 3-oxoacyl-[acyl-carrier protein] reductase: fabG, BMEA_B0032, BMEA_B0375, BMEA_B0755, BMEA_B0998.
7. (3R)-3-Hydroxyhexanoyl-[acyl-carrier protein] => trans-Hex-2-enoyl-[acp]. (3R)-3-Hydroxyhexanoyl-[acyl-carrier protein] <=> trans-Hex-2-enoyl-[acp] + H2O (R04954, EC 4.2.1.59). Catalysed by 3-hydroxyacyl-[acyl-carrier protein] dehydratase / trans-2-decenoyl-[acyl-carrier protein] isomerase: fabA; 3-hydroxyacyl-[acyl-carrier-protein] dehydratase: fabZ.
8. trans-Hex-2-enoyl-[acp] => Hexanoyl-[acp]. Hexanoyl-[acp] + NAD+ <=> trans-Hex-2-enoyl-[acp] + NADH + H+ (R04955, EC 1.3.1.9). Catalysed by enoyl-[acyl-carrier protein] reductase I: BMEA_A0451, BMEA_A2231. Alternatively: Hexanoyl-[acp] + NADP+ <=> trans-Hex-2-enoyl-[acp] + NADPH + H+ (R04956, EC 1.3.1.10). Catalysed by enoyl-[acyl-carrier protein] reductase I: BMEA_A0451, BMEA_A2231.
9. Hexanoyl-[acp] + Malonyl-[acyl-carrier protein] => 3-Oxooctanoyl-[acp]. Hexanoyl-[acp] + Malonyl-[acyl-carrier protein] <=> 3-Oxooctanoyl-[acp] + CO2 + Acyl-carrier protein (R04957, EC 2.3.1.179, 2.3.1.41). Catalysed by 3-oxoacyl-[acyl-carrier-protein] synthase I: BMEA_A2232; 3-oxoacyl-[acyl-carrier-protein] synthase II: fabF, BMEA_A0891, BMEA_A0892.
10. 3-Oxooctanoyl-[acp] => (3R)-3-Hydroxyoctanoyl-[acyl-carrier protein]. (3R)-3-Hydroxyoctanoyl-[acyl-carrier protein] + NADP+ <=> 3-Oxooctanoyl-[acp] + NADPH + H+ (R04536, EC 1.1.1.100). Catalysed by 3-oxoacyl-[acyl-carrier protein] reductase: fabG, BMEA_B0032, BMEA_B0375, BMEA_B0755, BMEA_B0998.
11. (3R)-3-Hydroxyoctanoyl-[acyl-carrier protein] => trans-Oct-2-enoyl-[acp]. (3R)-3-Hydroxyoctanoyl-[acyl-carrier protein] <=> trans-Oct-2-enoyl-[acp] + H2O (R04537, EC 4.2.1.59). Catalysed by 3-hydroxyacyl-[acyl-carrier protein] dehydratase / trans-2-decenoyl-[acyl-carrier protein] isomerase: fabA; 3-hydroxyacyl-[acyl-carrier-protein] dehydratase: fabZ.
12. trans-Oct-2-enoyl-[acp] => Octanoyl-[acp]. Octanoyl-[acp] + NAD+ <=> trans-Oct-2-enoyl-[acp] + NADH + H+ (R04958, EC 1.3.1.9). Catalysed by enoyl-[acyl-carrier protein] reductase I: BMEA_A0451, BMEA_A2231. Alternatively: Octanoyl-[acp] + NADP+ <=> trans-Oct-2-enoyl-[acp] + NADPH + H+ (R04959, EC 1.3.1.10). Catalysed by enoyl-[acyl-carrier protein] reductase I: BMEA_A0451, BMEA_A2231.
13. Octanoyl-[acp] + Malonyl-[acyl-carrier protein] => 3-Oxodecanoyl-[acp]. Octanoyl-[acp] + Malonyl-[acyl-carrier protein] <=> 3-Oxodecanoyl-[acp] + CO2 + Acyl-carrier protein (R04960, EC 2.3.1.179, 2.3.1.41). Catalysed by 3-oxoacyl-[acyl-carrier-protein] synthase I: BMEA_A2232; 3-oxoacyl-[acyl-carrier-protein] synthase II: fabF, BMEA_A0891, BMEA_A0892.
14. 3-Oxodecanoyl-[acp] => (3R)-3-Hydroxydecanoyl-[acyl-carrier protein]. (3R)-3-Hydroxydecanoyl-[acyl-carrier protein] + NADP+ <=> 3-Oxodecanoyl-[acp] + NADPH (R04534, EC 1.1.1.100). Catalysed by 3-oxoacyl-[acyl-carrier protein] reductase: fabG, BMEA_B0032, BMEA_B0375, BMEA_B0755, BMEA_B0998.
15. (3R)-3-Hydroxydecanoyl-[acyl-carrier protein] => trans-Dec-2-enoyl-[acp]. (3R)-3-Hydroxydecanoyl-[acyl-carrier protein] <=> trans-Dec-2-enoyl-[acp] + H2O (R04535, EC 4.2.1.59). Catalysed by 3-hydroxyacyl-[acyl-carrier protein] dehydratase / trans-2-decenoyl-[acyl-carrier protein] isomerase: fabA; 3-hydroxyacyl-[acyl-carrier-protein] dehydratase: fabZ.
16. trans-Dec-2-enoyl-[acp] => Decanoyl-[acp]. Decanoyl-[acp] + NAD+ <=> trans-Dec-2-enoyl-[acp] + NADH + H+ (R04961, EC 1.3.1.9). Catalysed by enoyl-[acyl-carrier protein] reductase I: BMEA_A0451, BMEA_A2231. Alternatively: Decanoyl-[acp] + NADP+ <=> trans-Dec-2-enoyl-[acp] + NADPH + H+ (R04962, EC 1.3.1.10). Catalysed by enoyl-[acyl-carrier protein] reductase I: BMEA_A0451, BMEA_A2231.
17. Decanoyl-[acp] + Malonyl-[acyl-carrier protein] => 3-Oxododecanoyl-[acp]. Decanoyl-[acp] + Malonyl-[acyl-carrier protein] <=> 3-Oxododecanoyl-[acp] + CO2 + Acyl-carrier protein (R04963, EC 2.3.1.179, 2.3.1.41). Catalysed by 3-oxoacyl-[acyl-carrier-protein] synthase I: BMEA_A2232; 3-oxoacyl-[acyl-carrier-protein] synthase II: fabF, BMEA_A0891, BMEA_A0892.
18. 3-Oxododecanoyl-[acp] => (3R)-3-Hydroxydodecanoyl-[acyl-carrier protein]. (3R)-3-Hydroxydodecanoyl-[acyl-carrier protein] + NADP+ <=> 3-Oxododecanoyl-[acp] + NADPH + H+ (R04964, EC 1.1.1.100). Catalysed by 3-oxoacyl-[acyl-carrier protein] reductase: fabG, BMEA_B0032, BMEA_B0375, BMEA_B0755, BMEA_B0998.
19. (3R)-3-Hydroxydodecanoyl-[acyl-carrier protein] => trans-Dodec-2-enoyl-[acp]. (3R)-3-Hydroxydodecanoyl-[acyl-carrier protein] <=> trans-Dodec-2-enoyl-[acp] + H2O (R04965, EC 4.2.1.59). Catalysed by 3-hydroxyacyl-[acyl-carrier protein] dehydratase / trans-2-decenoyl-[acyl-carrier protein] isomerase: fabA; 3-hydroxyacyl-[acyl-carrier-protein] dehydratase: fabZ.
20. trans-Dodec-2-enoyl-[acp] => Dodecanoyl-[acyl-carrier protein]. Dodecanoyl-[acyl-carrier protein] + NAD+ <=> trans-Dodec-2-enoyl-[acp] + NADH + H+ (R04724, EC 1.3.1.9). Catalysed by enoyl-[acyl-carrier protein] reductase I: BMEA_A0451, BMEA_A2231. Alternatively: Dodecanoyl-[acyl-carrier protein] + NADP+ <=> trans-Dodec-2-enoyl-[acp] + NADPH + H+ (R04725, EC 1.3.1.10). Catalysed by enoyl-[acyl-carrier protein] reductase I: BMEA_A0451, BMEA_A2231.
21. Dodecanoyl-[acyl-carrier protein] + Malonyl-[acyl-carrier protein] => 3-Oxotetradecanoyl-[acp]. Dodecanoyl-[acyl-carrier protein] + Malonyl-[acyl-carrier protein] <=> 3-Oxotetradecanoyl-[acp] + CO2 + Acyl-carrier protein (R04726, EC 2.3.1.179, 2.3.1.41). Catalysed by 3-oxoacyl-[acyl-carrier-protein] synthase I: BMEA_A2232; 3-oxoacyl-[acyl-carrier-protein] synthase II: fabF, BMEA_A0891, BMEA_A0892.
22. 3-Oxotetradecanoyl-[acp] => (3R)-3-Hydroxytetradecanoyl-[acyl-carrier protein]. (3R)-3-Hydroxytetradecanoyl-[acyl-carrier protein] + NADP+ <=> 3-Oxotetradecanoyl-[acp] + NADPH + H+ (R04566, EC 1.1.1.100). Catalysed by 3-oxoacyl-[acyl-carrier protein] reductase: fabG, BMEA_B0032, BMEA_B0375, BMEA_B0755, BMEA_B0998.
23. (3R)-3-Hydroxytetradecanoyl-[acyl-carrier protein] => trans-Tetradec-2-enoyl-[acp]. (3R)-3-Hydroxytetradecanoyl-[acyl-carrier protein] <=> trans-Tetradec-2-enoyl-[acp] + H2O (R04568, EC 4.2.1.59). Catalysed by 3-hydroxyacyl-[acyl-carrier protein] dehydratase / trans-2-decenoyl-[acyl-carrier protein] isomerase: fabA; 3-hydroxyacyl-[acyl-carrier-protein] dehydratase: fabZ.
24. trans-Tetradec-2-enoyl-[acp] => Tetradecanoyl-[acp]. Tetradecanoyl-[acp] + NAD+ <=> trans-Tetradec-2-enoyl-[acp] + NADH + H+ (R04966, EC 1.3.1.9). Catalysed by enoyl-[acyl-carrier protein] reductase I: BMEA_A0451, BMEA_A2231. Alternatively: Tetradecanoyl-[acp] + NADP+ <=> trans-Tetradec-2-enoyl-[acp] + NADPH + H+ (R04967, EC 1.3.1.10). Catalysed by enoyl-[acyl-carrier protein] reductase I: BMEA_A0451, BMEA_A2231.
25. Tetradecanoyl-[acp] + Malonyl-[acyl-carrier protein] => 3-Oxohexadecanoyl-[acp]. Tetradecanoyl-[acp] + Malonyl-[acyl-carrier protein] <=> 3-Oxohexadecanoyl-[acp] + CO2 + Acyl-carrier protein (R04968, EC 2.3.1.179, 2.3.1.41). Catalysed by 3-oxoacyl-[acyl-carrier-protein] synthase I: BMEA_A2232; 3-oxoacyl-[acyl-carrier-protein] synthase II: fabF, BMEA_A0891, BMEA_A0892.
26. 3-Oxohexadecanoyl-[acp] => (3R)-3-Hydroxypalmitoyl-[acyl-carrier protein]. (3R)-3-Hydroxypalmitoyl-[acyl-carrier protein] + NADP+ <=> 3-Oxohexadecanoyl-[acp] + NADPH + H+ (R04543, EC 1.1.1.100). Catalysed by 3-oxoacyl-[acyl-carrier protein] reductase: fabG, BMEA_B0032, BMEA_B0375, BMEA_B0755, BMEA_B0998.
27. (3R)-3-Hydroxypalmitoyl-[acyl-carrier protein] => trans-Hexadec-2-enoyl-[acp]. (3R)-3-Hydroxypalmitoyl-[acyl-carrier protein] <=> trans-Hexadec-2-enoyl-[acp] + H2O (R04544, EC 4.2.1.59). Catalysed by 3-hydroxyacyl-[acyl-carrier protein] dehydratase / trans-2-decenoyl-[acyl-carrier protein] isomerase: fabA; 3-hydroxyacyl-[acyl-carrier-protein] dehydratase: fabZ.
28. trans-Hexadec-2-enoyl-[acp] => Hexadecanoyl-[acp]. Hexadecanoyl-[acp] + NAD+ <=> trans-Hexadec-2-enoyl-[acp] + NADH + H+ (R04969, EC 1.3.1.9). Catalysed by enoyl-[acyl-carrier protein] reductase I: BMEA_A0451, BMEA_A2231. Alternatively: Hexadecanoyl-[acp] + NADP+ <=> trans-Hexadec-2-enoyl-[acp] + NADPH + H+ (R04970, EC 1.3.1.10). Catalysed by enoyl-[acyl-carrier protein] reductase I: BMEA_A0451, BMEA_A2231.

## Reaction sequence 2 (genes listed for only part of it)
1. Acetyl-CoA => Malonyl-CoA. ATP + Acetyl-CoA + HCO3- <=> ADP + Orthophosphate + Malonyl-CoA (R00742, EC 6.4.1.2). Catalysed by acetyl-CoA carboxylase, biotin carboxylase subunit: accC (BMEA_A0945); acetyl-CoA carboxylase carboxyl transferase subunit alpha: accA (BMEA_A2092); acetyl-CoA carboxylase carboxyl transferase subunit beta: accD (BMEA_A2167); acetyl-CoA carboxylase biotin carboxyl carrier protein: accB (BMEA_A0946).
2. Malonyl-CoA => Malonyl-[acyl-carrier protein]. Malonyl-CoA + Acyl-carrier protein <=> CoA + Malonyl-[acyl-carrier protein] (R01626, EC 2.3.1.39). Catalysed by [acyl-carrier-protein] S-malonyltransferase: fabD (BMEA_A0492).
3. From the substrate of step 1: Acetyl-CoA => Acetyl-[acyl-carrier protein]. Reaction R01624. No gene is listed for this step.
4. Acetyl-[acyl-carrier protein] + Malonyl-[acyl-carrier protein] => Acetoacetyl-[acp]. Reaction R04355 (BMEA_A2232, fabF, BMEA_A0891, BMEA_A0892), as in step 1 of reaction sequence 1.
- Alternative to steps 3-4: Acetyl-CoA + Malonyl-[acyl-carrier protein] => Acetoacetyl-[acp]. Acetyl-CoA + Malonyl-[acyl-carrier protein] <=> Acetoacetyl-[acp] + CoA + CO2 (R10707, EC 2.3.1.180). Catalysed by 3-oxoacyl-[acyl-carrier-protein] synthase III: fabH (BMEA_A0815), BMEA_B0465.

## Reaction sequence 3 (genes listed for only part of it)
1. Palmitoyl-CoA => trans-Hexadec-2-enoyl-CoA. Palmitoyl-CoA + FAD <=> trans-Hexadec-2-enoyl-CoA + FADH2 (R01279, EC 1.3.8.7). Catalysed by acyl-CoA dehydrogenase: BMEA_B0778.
2. trans-Hexadec-2-enoyl-CoA <=> (S)-3-Hydroxyhexadecanoyl-CoA. (S)-3-Hydroxyhexadecanoyl-CoA <=> trans-Hexadec-2-enoyl-CoA + H2O (R04738, EC 4.2.1.17). Catalysed by enoyl-CoA hydratase: BMEA_A2245, BMEA_B0222, BMEA_B1089; 3-hydroxyacyl-CoA dehydrogenase / enoyl-CoA hydratase / 3-hydroxybutyryl-CoA epimerase: BMEA_B0772.
3. (S)-3-Hydroxyhexadecanoyl-CoA <=> 3-Oxopalmitoyl-CoA. (S)-3-Hydroxyhexadecanoyl-CoA + NAD+ <=> 3-Oxopalmitoyl-CoA + NADH + H+ (R04737, EC 1.1.1.35). Catalysed by 3-hydroxyacyl-CoA dehydrogenase / enoyl-CoA hydratase / 3-hydroxybutyryl-CoA epimerase: BMEA_B0772.
4. 3-Oxopalmitoyl-CoA <=> Tetradecanoyl-CoA + Acetyl-CoA. Reaction R03991. No gene is listed for this step.
5. Tetradecanoyl-CoA => trans-Tetradec-2-enoyl-CoA. Tetradecanoyl-CoA + FAD <=> trans-Tetradec-2-enoyl-CoA + FADH2 (R03990, EC 1.3.8.7). Catalysed by acyl-CoA dehydrogenase: BMEA_B0778.
6. trans-Tetradec-2-enoyl-CoA <=> (S)-3-Hydroxytetradecanoyl-CoA. (S)-3-Hydroxytetradecanoyl-CoA <=> trans-Tetradec-2-enoyl-CoA + H2O (R04740, EC 4.2.1.17). Catalysed by enoyl-CoA hydratase: BMEA_A2245, BMEA_B0222, BMEA_B1089; 3-hydroxyacyl-CoA dehydrogenase / enoyl-CoA hydratase / 3-hydroxybutyryl-CoA epimerase: BMEA_B0772.
7. (S)-3-Hydroxytetradecanoyl-CoA <=> 3-Oxotetradecanoyl-CoA. (S)-3-Hydroxytetradecanoyl-CoA + NAD+ <=> 3-Oxotetradecanoyl-CoA + NADH (R04739, EC 1.1.1.35). Catalysed by 3-hydroxyacyl-CoA dehydrogenase / enoyl-CoA hydratase / 3-hydroxybutyryl-CoA epimerase: BMEA_B0772.
8. 3-Oxotetradecanoyl-CoA <=> Lauroyl-CoA + Acetyl-CoA. Reaction R03858. No gene is listed for this step.
9. Lauroyl-CoA => 2-trans-Dodecenoyl-CoA. Lauroyl-CoA + FAD <=> 2-trans-Dodecenoyl-CoA + FADH2 (R03857, EC 1.3.8.7). Catalysed by acyl-CoA dehydrogenase: BMEA_B0778.
10. 2-trans-Dodecenoyl-CoA <=> (S)-3-Hydroxydodecanoyl-CoA. (S)-3-Hydroxydodecanoyl-CoA <=> 2-trans-Dodecenoyl-CoA + H2O (R04170, EC 4.2.1.17). Catalysed by enoyl-CoA hydratase: BMEA_A2245, BMEA_B0222, BMEA_B1089; 3-hydroxyacyl-CoA dehydrogenase / enoyl-CoA hydratase / 3-hydroxybutyryl-CoA epimerase: BMEA_B0772.
11. (S)-3-Hydroxydodecanoyl-CoA <=> 3-Oxododecanoyl-CoA. (S)-3-Hydroxydodecanoyl-CoA + NAD+ <=> 3-Oxododecanoyl-CoA + NADH + H+ (R04741, EC 1.1.1.35). Catalysed by 3-hydroxyacyl-CoA dehydrogenase / enoyl-CoA hydratase / 3-hydroxybutyryl-CoA epimerase: BMEA_B0772.
12. 3-Oxododecanoyl-CoA <=> Decanoyl-CoA + Acetyl-CoA. Reaction R04742. No gene is listed for this step.
13. Decanoyl-CoA => trans-Dec-2-enoyl-CoA. Decanoyl-CoA + FAD <=> trans-Dec-2-enoyl-CoA + FADH2 (R04754, EC 1.3.8.7). Catalysed by acyl-CoA dehydrogenase: BMEA_B0778.
14. trans-Dec-2-enoyl-CoA <=> (S)-Hydroxydecanoyl-CoA. (S)-Hydroxydecanoyl-CoA <=> trans-Dec-2-enoyl-CoA + H2O (R04744, EC 4.2.1.17). Catalysed by enoyl-CoA hydratase: BMEA_A2245, BMEA_B0222, BMEA_B1089; 3-hydroxyacyl-CoA dehydrogenase / enoyl-CoA hydratase / 3-hydroxybutyryl-CoA epimerase: BMEA_B0772.
15. (S)-Hydroxydecanoyl-CoA <=> 3-Oxodecanoyl-CoA. Reaction R04743. No gene is listed for this step.
16. 3-Oxodecanoyl-CoA <=> Octanoyl-CoA + Acetyl-CoA. Reaction R03778. No gene is listed for this step.
17. Octanoyl-CoA => trans-Oct-2-enoyl-CoA. Octanoyl-CoA + FAD <=> trans-Oct-2-enoyl-CoA + FADH2 (R03777, EC 1.3.8.7). Catalysed by acyl-CoA dehydrogenase: BMEA_B0778.
18. trans-Oct-2-enoyl-CoA <=> (S)-3-Hydroxyoctanoyl-CoA. (S)-3-Hydroxyoctanoyl-CoA <=> trans-Oct-2-enoyl-CoA + H2O (R04746, EC 4.2.1.17). Catalysed by enoyl-CoA hydratase: BMEA_A2245, BMEA_B0222, BMEA_B1089; 3-hydroxyacyl-CoA dehydrogenase / enoyl-CoA hydratase / 3-hydroxybutyryl-CoA epimerase: BMEA_B0772.
19. (S)-3-Hydroxyoctanoyl-CoA <=> 3-Oxooctanoyl-CoA. (S)-3-Hydroxyoctanoyl-CoA + NAD+ <=> 3-Oxooctanoyl-CoA + NADH + H+ (R04745, EC 1.1.1.35). Catalysed by 3-hydroxyacyl-CoA dehydrogenase / enoyl-CoA hydratase / 3-hydroxybutyryl-CoA epimerase: BMEA_B0772.
20. 3-Oxooctanoyl-CoA <=> Hexanoyl-CoA + Acetyl-CoA. Reaction R04747. No gene is listed for this step.
21. Hexanoyl-CoA => trans-Hex-2-enoyl-CoA. Hexanoyl-CoA + FAD <=> trans-Hex-2-enoyl-CoA + FADH2 (R04751, EC 1.3.8.1, 1.3.8.7). Catalysed by butyryl-CoA dehydrogenase: BMEA_B0426; acyl-CoA dehydrogenase: BMEA_B0778.
22. trans-Hex-2-enoyl-CoA <=> (S)-Hydroxyhexanoyl-CoA. (S)-Hydroxyhexanoyl-CoA <=> trans-Hex-2-enoyl-CoA + H2O (R04749, EC 4.2.1.17). Catalysed by enoyl-CoA hydratase: BMEA_A2245, BMEA_B0222, BMEA_B1089; 3-hydroxyacyl-CoA dehydrogenase / enoyl-CoA hydratase / 3-hydroxybutyryl-CoA epimerase: BMEA_B0772.
23. (S)-Hydroxyhexanoyl-CoA <=> 3-Oxohexanoyl-CoA. (S)-Hydroxyhexanoyl-CoA + NAD+ <=> 3-Oxohexanoyl-CoA + NADH + H+ (R04748, EC 1.1.1.35). Catalysed by 3-hydroxyacyl-CoA dehydrogenase / enoyl-CoA hydratase / 3-hydroxybutyryl-CoA epimerase: BMEA_B0772.
24. 3-Oxohexanoyl-CoA <=> Butanoyl-CoA + Acetyl-CoA. Acetyl-CoA + Butanoyl-CoA <=> CoA + 3-Oxohexanoyl-CoA (R01177, EC 2.3.1.9). Catalysed by acetyl-CoA C-acetyltransferase: BMEA_A1822, BMEA_B0427, BMEA_B0773.
25. Butanoyl-CoA <=> Crotonoyl-CoA. Butanoyl-CoA + FAD <=> FADH2 + Crotonoyl-CoA (R01175, EC 1.3.8.1, 1.3.8.7). Catalysed by butyryl-CoA dehydrogenase: BMEA_B0426; acyl-CoA dehydrogenase: BMEA_B0778.
26. Crotonoyl-CoA <=> (S)-3-Hydroxybutanoyl-CoA. (S)-3-Hydroxybutanoyl-CoA <=> Crotonoyl-CoA + H2O (R03026, EC 4.2.1.17). Catalysed by enoyl-CoA hydratase: BMEA_A2245, BMEA_B0222, BMEA_B1089; 3-hydroxyacyl-CoA dehydrogenase / enoyl-CoA hydratase / 3-hydroxybutyryl-CoA epimerase: BMEA_B0772.
27. (S)-3-Hydroxybutanoyl-CoA <=> Acetoacetyl-CoA. (S)-3-Hydroxybutanoyl-CoA + NAD+ <=> Acetoacetyl-CoA + NADH + H+ (R01975, EC 1.1.1.35). Catalysed by 3-hydroxyacyl-CoA dehydrogenase / enoyl-CoA hydratase / 3-hydroxybutyryl-CoA epimerase: BMEA_B0772.
28. Acetoacetyl-CoA <=> Acetyl-CoA. 2 Acetyl-CoA <=> CoA + Acetoacetyl-CoA (R00238, EC 2.3.1.9). Catalysed by acetyl-CoA C-acetyltransferase: BMEA_A1822, BMEA_B0427, BMEA_B0773.

## Further reactions
- Hexadecanoic acid => Palmitoyl-CoA. ATP + Hexadecanoic acid + CoA <=> AMP + Palmitoyl-CoA + Diphosphate (R01280, EC 6.2.1.3). Catalysed by long-chain-fatty-acid---CoA ligase: BMEA_A0324.
- Hexadecanoyl-[acp] => 3-Oxostearoyl-[acp]. Hexadecanoyl-[acp] + Malonyl-[acyl-carrier protein] <=> 3-Oxostearoyl-[acp] + Acyl-carrier protein + CO2 (R07762, EC 2.3.1.179, 2.3.1.41). Catalysed by 3-oxoacyl-[acyl-carrier-protein] synthase I: BMEA_A2232; 3-oxoacyl-[acyl-carrier-protein] synthase II: fabF, BMEA_A0891, BMEA_A0892.
- 3-Oxostearoyl-[acp] => (3R)-3-Hydroxyoctadecanoyl-[acyl-carrier protein]. 3-Oxostearoyl-[acp] + NADPH + H+ <=> (3R)-3-Hydroxyoctadecanoyl-[acyl-carrier protein] + NADP+ (R07763, EC 1.1.1.100). Catalysed by 3-oxoacyl-[acyl-carrier protein] reductase: fabG, BMEA_B0032, BMEA_B0375, BMEA_B0755, BMEA_B0998.
- (3R)-3-Hydroxyoctadecanoyl-[acyl-carrier protein] => (2E)-Octadecenoyl-[acp]. (3R)-3-Hydroxyoctadecanoyl-[acyl-carrier protein] <=> (2E)-Octadecenoyl-[acp] + H2O (R07764, EC 2.3.1.-, 4.2.1.-). Catalysed by 3-hydroxyacyl-[acyl-carrier-protein] dehydratase: fabZ.
- (2E)-Octadecenoyl-[acp] => Octadecanoyl-[acyl-carrier protein]. (2E)-Octadecenoyl-[acp] + NADH + H+ <=> Octadecanoyl-[acyl-carrier protein] + NAD+ (R07765, EC 1.3.1.9). Catalysed by enoyl-[acyl-carrier protein] reductase I: BMEA_A0451, BMEA_A2231.

Name of this pathway: Fatty acid metabolism - Brucella melitensis ATCC 23457
KEGG pathway bmi01212
Class: Pathway map

## Modules complete in this genome
- beta-Oxidation, acyl-CoA synthesis (M00086)
- Fatty acid biosynthesis, initiation (M00082)
- Fatty acid biosynthesis, elongation (M00083)
